Lactobacillus salivarius strain KLW007 (Tjmoutinho/Lactobacillus): D-Alanine metabolism
Organism: Ligilactobacillus salivarius
3 reactions and 3 genes.
The model file names no subsystems; reactions are grouped by the subsystem or pathway that their identifiers have in BiGG, VMH, KEGG or MetaCyc, so a group may be only a fragment of its pathway.

1. alanine racemase (rxn00283_c), EC 5.1.1.1
   L-Alanine ⇌ D-Alanine  (cytosol)
   Genes: 1624__SBML_DOTaSBML_DOT__peg_._1818 or 1624__SBML_DOTaSBML_DOT__peg_._1940

2. D-Alanine:2-oxoglutarate aminotransferase (rxn00849_c), EC 2.6.1.21
   2-Oxoglutarate + D-Alanine ⇌ Pyruvate + D-Glutamate  (cytosol)
   Genes: 1624__SBML_DOTaSBML_DOT__peg_._1808

3. D-AlanineD-Alanine ligase (ADP-forming) (rxn00851_c), EC 6.3.2.4
   ATP + 2 D-Alanine → ADP + Phosphate + H+ + Ala-Ala  (cytosol)